Fructose and mannose metabolism in an organism or community that the file does not name
Subsystem of Model Exported from COBRA Toolbox (jzavorskas/GCB_Diatom), a genome-scale metabolic model of an organism or community that the file does not name. It holds 12 reactions and 8 genes.

1. D-mannose-6-phosphate aldose-ketose-isomerase, EC 5.3.1.8
   D-mannose-6-phosphate <=> D-fructose-6-phosphate  (vegetative cytoplasm)
   Genes: A3776_RS05010 or A3776_RS07480

2. D-Mannose 6-phosphate 1,6-phosphomutase, EC 5.4.2.8
   D-mannose-6-phosphate <=> D-Mannose1-phosphate  (vegetative cytoplasm)
   Genes: A3776_RS07225

3. GDP:D-mannose-1-phosphate guanylyltransferase, EC 2.7.7.22
   GDP + D-Mannose1-phosphate => Phosphate + GDP-mannose  (vegetative cytoplasm)
   Genes: A3776_RS17860

4. GDP-mannose 4,6-hydro-lyase (GDP-4-dehydro-6-deoxy-D-mannose-forming), EC 4.2.1.47
   GDP-mannose => H2O + GDP-4-dehydro-D-rhamnose  (vegetative cytoplasm)
   Genes: A3776_RS00670 or A3776_RS10085

5. GDP-L-fucose:NADP+ 4-oxidoreductase (3,5-epimerizing), EC 1.1.1.271
   NADP + GDP-L-fucose <=> NADPH + H+ + GDP-4-dehydro-D-rhamnose  (vegetative cytoplasm)
   Genes: A3776_RS00675

6. GTP:alpha-D-mannose-1-phosphate guanylyltransferase, EC 2.7.7.13
   GTP + D-Mannose1-phosphate => PPi + GDP-mannose  (vegetative cytoplasm)
   Genes: A3776_RS07225 or A3776_RS17860 or A3776_RS18150

7. D-mannose-6-phosphate aldose-ketose-isomerase, EC 5.3.1.8
   D-mannose-6-phosphate <=> D-fructose-6-phosphate  (heterocyst cytoplasm)
   Genes: A3776_RS05010 or A3776_RS07480

8. D-Mannose 6-phosphate 1,6-phosphomutase, EC 5.4.2.8
   D-mannose-6-phosphate <=> D-Mannose1-phosphate  (heterocyst cytoplasm)
   Genes: A3776_RS07225

9. GDP:D-mannose-1-phosphate guanylyltransferase, EC 2.7.7.22
   GDP + D-Mannose1-phosphate => Phosphate + GDP-mannose  (heterocyst cytoplasm)
   Genes: A3776_RS17860

10. GDP-mannose 4,6-hydro-lyase (GDP-4-dehydro-6-deoxy-D-mannose-forming), EC 4.2.1.47
   GDP-mannose => H2O + GDP-4-dehydro-D-rhamnose  (heterocyst cytoplasm)
   Genes: A3776_RS00670 or A3776_RS10085

11. GDP-L-fucose:NADP+ 4-oxidoreductase (3,5-epimerizing), EC 1.1.1.271
   NADP + GDP-L-fucose <=> H+ + NADPH + GDP-4-dehydro-D-rhamnose  (heterocyst cytoplasm)
   Genes: A3776_RS00675

12. GTP:alpha-D-mannose-1-phosphate guanylyltransferase, EC 2.7.7.13
   GTP + D-Mannose1-phosphate => PPi + GDP-mannose  (heterocyst cytoplasm)
   Genes: A3776_RS07225 or A3776_RS17860 or A3776_RS18150